Propanoate metabolism in Saccharomyces cerevisiae S288C
Subsystem of Model Exported from COBRA Toolbox (hongzhonglu/yeast_GEM_multi_omics_analysis), a genome-scale metabolic model of Saccharomyces cerevisiae S288C. It holds 3 reactions and 2 genes.

1. 2-methylcitrate synthase (r_0028)
   H2O + oxaloacetate + propionyl-CoA => 2-methylcitrate + coenzyme A + H+  (cytoplasm)
   Genes: CIT3

2. aconitase (r_0117)
   2-methylcitrate <=> (2S,3R)-3-hydroxybutane-1,2,3-tricarboxylic acid  (cytoplasm)
   Genes: PDH1

3. methylglyoxal synthase (r_1936)
   dihydroxyacetone phosphate => methylglyoxal + phosphate  (cytoplasm)

Genes: CIT3, PDH1